One subsystem of Andres (Talon-Jost/SynCom), a genome-scale metabolic model of an organism or community that the file does not name: 3 reactions and 3 genes.

1. malonyl-CoA carboxy-lyase (acetyl-CoA-forming), EC 4.1.1.9
   H+ + Malonyl-CoA → CO2 + Acetyl-CoA  (cytosol)
   Genes: gnl_DSMZ_unitig_0_quiver_consensus_6586853_6585204
   KEGG R00233; MetaNetX MNXR101412

2. Methylmalonyl-CoA carboxy-lyase, EC 4.1.1.9
   Methylmalonyl-CoA → CO2 + Propionyl-CoA  (cytosol)
   Genes: gnl_DSMZ_unitig_0_quiver_consensus_6586853_6585204
   KEGG R05373; MetaNetX MNXR109524

3. methylmalonyl-CoA carboxy-lyase, EC 4.1.1.9
   H+ + L-methylmalonyl-CoA → CO2 + Propionyl-CoA  (cytosol)
   Genes: gnl_DSMZ_unitig_0_quiver_consensus_4566761_4568365 or gnl_DSMZ_unitig_0_quiver_consensus_4838562_4840055 or gnl_DSMZ_unitig_0_quiver_consensus_6586853_6585204

Genes: gnl_DSMZ_unitig_0_quiver_consensus_6586853_6585204, gnl_DSMZ_unitig_0_quiver_consensus_4566761_4568365, gnl_DSMZ_unitig_0_quiver_consensus_4838562_4840055

Subsystem: tetracenomycin C biosynthesis